Path2Models BMID000000141416: Biosynthesis of unsaturated fatty acids
Organism: Enterococcus faecalis (strain ATCC 700802 / V583)
6 reactions and 10 genes.
The model assigns no subsystems; reactions are grouped by the KEGG pathway of their KEGG reaction, so a group may be only a fragment of its pathway. Arrows are two-way because the pipeline did not curate directions.

1. R07765 (MNXR1839_i), EC 1.3.1.93
   H(+) + NADH(2-) + (2E)-Octadecenoyl-[acp] ⇌ Octadecanoyl-[acyl-carrier protein] + NAD(+)  (intracellular)
   Genes: EF0282 or EF2883

2. R07764 (MNXR148_i), EC 4.2.1.134
   H2O + (2E)-Octadecenoyl-[acp] ⇌ 3-Hydroxyoctadecanoyl-[acp]  (intracellular)
   Genes: EF0284 or EF2878

3. R07763 (MNXR192_i), EC 1.1.1.100
   H(+) + 3-Oxostearoyl-[acp] + NADPH ⇌ 3-Hydroxyoctadecanoyl-[acp] + NADP(+)  (intracellular)
   Genes: EF1667 or EF1773 or EF2881

4. R07759 (MNXR60504_i), EC 1.1.1.-, 1.1.1.211, 1.1.1.330
   H(+) + 3-oxooctadecanoyl-CoA(4-) + NADPH ⇌ 3-hydroxyoctadecanoyl-CoA(4-) + NADP(+)  (intracellular)
   Genes: EF1667 or EF1773 or EF2881

5. R07762 (MNXR36453_i), EC 2.3.1.179, 2.3.1.199, 2.3.1.41
   CO(2) + 3-Oxostearoyl-[acp] + holo-[acyl-carrier protein] ⇌ carboxyacetyl-[acyl-carrier protein] + palmitoyl-[acyl-carrier protein]  (intracellular)
   Genes: EF0283 or EF2880

6. Palmitoyl-CoA hydrolase (MNXR1988_i), EC 3.1.2.2, 3.1.2.22
   H2O + palmitoyl-CoA ⇌ H(+) + palmitate + CoA  (intracellular)
   Genes: MetaCyc_GHI1_2394_MONOMER

Genes: EF0282, EF2883, EF0284, EF2878, EF0283, EF2880, EF1667, EF1773, EF2881, MetaCyc_GHI1_2394_MONOMER